1639133.19 (emmamglass/ProbioticsAndWomensHealth): Methane metabolism
Organism: Citrobacter portucalensis
12 reactions and 29 genes.
The model file names no subsystems; reactions are grouped by the subsystem or pathway that their identifiers have in BiGG, VMH, KEGG or MetaCyc, so a group may be only a fragment of its pathway.
Gene identifiers with a prefix, such as hor:Hore_18020, appear to be sequence matches in KEGG and can belong to other species.

1. Fructose-Bisphosphate Aldolase, Putative (rxn31335_c), EC 4.1.2.13
   Glycerone-phosphate + Glyceraldehyde3-phosphate <=> D-fructose-1,6-bisphosphate  (cytosol)
   Genes: hor:Hore_18020 or cbra:A6J81_21440 or cyo:CD187_22140 or cyo:CD187_00410 or cyo:CD187_08615 or cpot:FOB25_11815

2. Phosphofructokinase (rxn34257_c), EC 2.7.1.11
   ATP + D-fructose-6-phosphate <=> D-fructose-1,6-bisphosphate + ADP + H+  (cytosol)
   Genes: cpot:FOB25_10405 or cpot:FOB25_01285

3. Fructose-1,6-Bisphosphatase, Putative / D-Fructose-1,6-Bisphosphate 1-Phosphohydrolase, Putative / Fbpase, Putative (rxn31218_c), EC 3.1.3.11
   H2O + D-fructose-1,6-bisphosphate <=> Phosphate + D-fructose-6-phosphate  (cytosol)
   Genes: cpot:FOB25_10360 or cyo:CD187_21360

4. Hydrogen:Coenzyme F420 Oxidoreductase (rxn06299_c), EC 1.12.98.1
   Coenzyme F420 + H+ + H2 <=> Reduced coenzyme F420  (cytosol)
   Genes: dly:Dehly_0725 or mpd:MCP_2410 or dfo:Dform_00936

5. RXN-2962 (rxn38970_c), EC 1.-.-.-, 1.1.1.284
   S-(Hydroxymethyl)glutathione + NAD <=> S-Formylglutathione + NADH + H+  (cytosol)
   Genes: cyo:CD187_11385

6. S-FORMYLGLUTATHIONE-HYDROLASE-RXN (rxn38706_c), EC 3.1.2.12
   H2O + S-Formylglutathione <=> GSH + Formate + H+  (cytosol)
   Genes: cyo:CD187_08330

7. Formate dehydrogenase (NADP+) (rxn33750_c), EC 1.17.1.10, 1.2.1.43
   NADP + Formate => NADPH + CO2  (cytosol)
   Genes: toc:Toce_0785 or gem:GM21_0673 or dbr:Deba_1743 or chy:CHY_0733

8. rxn07849 (rxn07849_c), EC 1.2.99.5
   Formylmethanofuran + H2O <=> Methanofuran + Formate  (cytosol)
   Genes: afg:AFULGI_00004370 or mhi:Mhar_1287

9. (2S)-Lactyl-2-Diphospho-5'-Guanosine:7,8-Didemethyl-8-Hydroxy-5-Deazariboflavin Lactylphosphotransferase (rxn16235_c), EC 2.7.8.28
   7,8-didemethyl-8-hydroxy-5-deazariboflavin + lactyl-(2)-diphospho-(5')-guanosine => 10-[(2S,3S,4R)-5-{[(1S)-1-carboxylatoethyl phosphonato]oxy}-2,3,4-trihydroxypentyl]-8-hydroxy- 2,4-dioxo-2H,3H,4H,10H-pyrimido[4,5-b]quinolin-3-ide + H+ + GMP  (cytosol)
   Genes: rbm:TEF_10860 or meb:Abm4_1487

10. carbon-monoxide,water:ferredoxin oxidoreductase (rxn33380_c), EC 1.2.7.4
   CO2 + 3 H+ + Reducedferredoxin <=> CO + H2O + Oxidizedferredoxin  (cytosol)
   Genes: dhy:DESAM_22496 or dde:Dde_0476 or shal:SHALO_1293

11. L-glutamate:coenzyme gamma-F420-2 (ADP-forming) (rxn16238_c), EC 6.3.2.32
   ATP + L-Glutamate + Coenzyme F420 => 5-O-({[(2S)-1-{[(1S)-1-carboxylato-4-{[(1S)-1-carboxylato-4-{[(1S)-1,3-dicarboxylatopropyl]amino}-4-oxobutyl]amino}-4-oxobutyl]amino}-1-oxopropan-2-yl]oxy}phosphinato)-1-deoxy-1-(8-hydroxy-2,4-dioxo-2H-pyrimido[4,5-b]quinolin-3-id-10(4H)-yl)-D-ribitol + ADP + Phosphate + H+  (cytosol)
   Genes: cman:A9D14_02485

12. 5,10-methylenetetrahydromethanopterin:glycine hydroxymethyltransferase (rxn15964_c), EC 2.1.2.-, 2.1.2.1
   H4MPT + L-Serine <=> 5,10-Methylenetetrahydromethanopterin + H2O + Glycine  (cytosol)
   Genes: aji:C0Z10_10315 or cyo:CD187_06570

Genes: cpot:FOB25_10405, cpot:FOB25_01285, hor:Hore_18020, cbra:A6J81_21440, cyo:CD187_22140, cyo:CD187_00410, cyo:CD187_08615, cpot:FOB25_11815, toc:Toce_0785, gem:GM21_0673, dbr:Deba_1743, chy:CHY_0733, dly:Dehly_0725, mpd:MCP_2410, dfo:Dform_00936, cpot:FOB25_10360, cyo:CD187_21360, cyo:CD187_11385, afg:AFULGI_00004370, mhi:Mhar_1287, rbm:TEF_10860, meb:Abm4_1487, dhy:DESAM_22496, dde:Dde_0476, shal:SHALO_1293, cyo:CD187_08330, cman:A9D14_02485, aji:C0Z10_10315, cyo:CD187_06570